One subsystem of AGORA2 Enterococcus faecalis ATCC 10100, a genome-scale metabolic model of Enterococcus faecalis ATCC 10100, version 2.01: 6 reactions and 15 genes.

1. S-Alkyl-L-cysteine S-oxide alkyl-sulfenate-lyase
   S-Alkyl-L-cysteine S-oxide <-> 2-aminoacrylic acid + Alkyl sulfenate  (cytosol)
   Genes: WOW_RS17980 or WOW_RS16025

2. thiol-containing-reductant:hydroperoxide oxidoreductase
   2 Aryl thiol + Hydroperoxide <-> H2O + alcohol + Oxidized thiol-containing reductant (R-S-S-R)  (cytosol)
   Genes: WP_002356396.1 or WP_002385154.1

3. 2-mercaptoethanesulfonate,acetoacetate:NADP+ oxidoreductase
   Acetoacetate + Coenzyme M + NADP+ <-> CO2 + NADPH + 2-(2-Oxopropylthio)ethanesulfonate  (cytosol)
   Genes: WP_002357780.1

4. S-Methyl-3-phospho-1-thio-D-glycerate phosphohydrolase
   H2O + S-Methyl-3-phospho-1-thio-D-glycerate <-> H+ + S-Methyl-1-thio-D-glycerate + phosphate  (cytosol)
   Genes: WOW_RS16125 or WP_002364868.1

5. Thioredoxin reductase (EC 1.8.1.9)
   H+ + NADPH + Oxidized thioredoxin <-> NADP+ + Reduced thioredoxin  (cytosol)
   Genes: WP_002372321.1 or WOW_RS16040 or WOW_RS10210

6. Thiosulfate thiol sulfurtransferase
   2 Reduced glutathione + thiosulfate(2-) <-> Oxidized glutathione + Hydrogen sulfide + Sulfite  (cytosol)
   Genes: WP_002356958.1 or WOW_RS14700 or WP_002372178.1 or WP_002356959.1 or WOW_RS13165

Subsystem: Sulfur metabolism